2,5-xylenol and 3,5-xylenol degradation in an organism or community that the file does not name
Subsystem of Cecum.out.p_ctg.gfa.seq.fa.len.circular.fa.045 (ParkinsonLab/ChickenGIT_modeling), a genome-scale metabolic model of an organism or community that the file does not name. It holds 5 reactions and 1 gene.

1. Phenylethylalcohol:NAD+ oxidoreductase (rxn01902_c0), EC 1.1.1.1
   NAD + 2-phenylethanol <=> H+ + NADH + alpha-Tolualdehyde  (cytosol)
   Genes: Cecum_out_p_ctg_gfa_seq_fa_len_circular__1209064_1206512
   KEGG R02611; MetaNetX MNXR95722

2. 4-Hydroxyphenylethanol:NAD+ oxidoreductase (rxn02996_c0), EC 1.1.1.1
   NAD + Tyrosol <=> H+ + NADH + 4-Hydroxyphenylacetaldehyde  (cytosol)
   Genes: Cecum_out_p_ctg_gfa_seq_fa_len_circular__1209064_1206512
   KEGG R04304; MetaNetX MNXR108795

3. p-Methylbenzaldehyde:NADP+ oxidoreductase (rxn03601_c0), EC 1.2.1.28
   H2O + NADP + p-Tolualdehyde <=> 2 H+ + NADPH + Toluate  (cytosol)
   KEGG R05289; MetaNetX MNXR109459

4. rxn03934 (rxn03934_c0), EC 1.2.1.28
   H2O + NADP + o-Tolualdehyde <=> 2 H+ + NADPH + o-Toluate  (cytosol)
   KEGG R05663; MetaNetX MNXR109745

5. rxn03935 (rxn03935_c0), EC 1.2.1.28
   H2O + NADP + m-Tolualdehyde <=> 2 H+ + NADPH + m-toluate  (cytosol)
   KEGG R05664; MetaNetX MNXR109746